# Microbial metabolism in diverse environments - Bosea vaviloviae (part 1 of 3)
KEGG pathway bvv01120
Organism: Bosea vaviloviae (Prokaryotes > Bacteria > Alphaproteobacteria > Allobosea)
Projected from a reference pathway through KEGG orthologs, so not all of it need apply to this organism.
Class: Pathway map

## Pentose phosphate pathway (Pentose phosphate cycle) (module M00004, complete in this genome)
Step 1: beta-D-Glucose 6-phosphate <=> D-Glucono-1,5-lactone 6-phosphate. beta-D-Glucose 6-phosphate + NADP+ <=> D-Glucono-1,5-lactone 6-phosphate + NADPH + H+ (R02736, EC 1.1.1.363, 1.1.1.49). Catalysed by glucose-6-phosphate 1-dehydrogenase: BHK69_10435. Alternatively: beta-D-Glucose 6-phosphate + NAD+ <=> D-Glucono-1,5-lactone 6-phosphate + NADH + H+ (R10907, EC 1.1.1.363). Catalysed by glucose-6-phosphate 1-dehydrogenase: BHK69_10435.
Step 2: D-Glucono-1,5-lactone 6-phosphate <=> 6-Phospho-D-gluconate. D-Glucono-1,5-lactone 6-phosphate + H2O <=> 6-Phospho-D-gluconate (R02035, EC 3.1.1.31). Catalysed by 6-phosphogluconolactonase: BHK69_10440; 6-phosphogluconolactonase: BHK69_19625.
Step 3: 6-Phospho-D-gluconate <=> D-Ribulose 5-phosphate. 6-Phospho-D-gluconate + NADP+ <=> D-Ribulose 5-phosphate + CO2 + NADPH + H+ (R01528, EC 1.1.1.44). Catalysed by 6-phosphogluconate dehydrogenase: BHK69_20685. Alternatively: 6-Phospho-D-gluconate + NAD+ <=> D-Ribulose 5-phosphate + CO2 + NADH + H+ (R10221, EC 1.1.1.343). Catalysed by 6-phosphogluconate dehydrogenase: BHK69_20685.
Step 4: D-Ribulose 5-phosphate <=> D-Xylulose 5-phosphate (R01529, EC 5.1.3.1). Catalysed by ribulose-phosphate 3-epimerase: BHK69_24030.
Step 5: From the product of step 3: D-Ribulose 5-phosphate <=> D-Ribose 5-phosphate. D-Ribose 5-phosphate <=> D-Ribulose 5-phosphate (R01056, EC 5.3.1.6). Catalysed by ribose 5-phosphate isomerase A: BHK69_15555; ribose 5-phosphate isomerase B: BHK69_15345.
Step 6: D-Ribose 5-phosphate + D-Xylulose 5-phosphate <=> Sedoheptulose 7-phosphate + D-Glyceraldehyde 3-phosphate. Sedoheptulose 7-phosphate + D-Glyceraldehyde 3-phosphate <=> D-Ribose 5-phosphate + D-Xylulose 5-phosphate (R01641, EC 2.2.1.1). Catalysed by transketolase: BHK69_01915, BHK69_01920, BHK69_07175, BHK69_07180, BHK69_28045, BHK69_30485, BHK69_30490.
Step 7: Sedoheptulose 7-phosphate + D-Glyceraldehyde 3-phosphate <=> D-Erythrose 4-phosphate + D-Fructose 6-phosphate (R08575, EC 2.2.1.2). Catalysed by transaldolase: BHK69_10075.
Step 8: D-Erythrose 4-phosphate + D-Xylulose 5-phosphate <=> D-Fructose 6-phosphate + D-Glyceraldehyde 3-phosphate. D-Fructose 6-phosphate + D-Glyceraldehyde 3-phosphate <=> D-Erythrose 4-phosphate + D-Xylulose 5-phosphate (R01067, EC 2.2.1.1). Catalysed by transketolase: BHK69_01915, BHK69_01920, BHK69_07175, BHK69_07180, BHK69_28045, BHK69_30485, BHK69_30490.
Step 9: D-Fructose 6-phosphate <=> alpha-D-Glucose 6-phosphate. alpha-D-Glucose 6-phosphate <=> D-Fructose 6-phosphate (R13199, EC 5.3.1.9). Catalysed by glucose-6-phosphate isomerase: BHK69_10735.
Step 10: alpha-D-Glucose 6-phosphate <=> beta-D-Glucose 6-phosphate (R02739, EC 5.3.1.9). Catalysed by glucose-6-phosphate isomerase: BHK69_10735.

## Assimilatory sulfate reduction, sulfate => H2S (module M00176, complete in this genome)
Step 1: Sulfate <=> Adenylyl sulfate. ATP + Sulfate <=> Diphosphate + Adenylyl sulfate (R00529, EC 2.7.7.4). Catalysed by bifunctional enzyme CysN/CysC: BHK69_25855; sulfate adenylyltransferase subunit 1: BHK69_17885; sulfate adenylyltransferase subunit 2: BHK69_17880, BHK69_25860.
Step 2: Adenylyl sulfate <=> 3'-Phosphoadenylyl sulfate. ATP + Adenylyl sulfate <=> ADP + 3'-Phosphoadenylyl sulfate (R00509, EC 2.7.1.25). Catalysed by bifunctional enzyme CysN/CysC: BHK69_25855.
Step 3: 3'-Phosphoadenylyl sulfate <=> Sulfite. Thioredoxin + 3'-Phosphoadenylyl sulfate <=> Thioredoxin disulfide + Sulfite + Adenosine 3',5'-bisphosphate (R02021, EC 1.8.4.8). Catalysed by phosphoadenosine phosphosulfate reductase: BHK69_17875.
Step 4: Sulfite <=> Hydrogen sulfide. Hydrogen sulfide + 3 NADP+ + 3 H2O <=> Sulfite + 3 NADPH + 3 H+ (R00858, EC 1.8.1.2). Catalysed by sulfite reductase (NADPH) flavoprotein alpha-component: BHK69_13090; sulfite reductase (NADPH) hemoprotein beta-component: BHK69_19935.

## Assimilatory nitrate reduction, nitrate => ammonia (module M00531, complete in this genome)
Step 1: Nitrate <=> Nitrite. Nitrite + Acceptor + H2O <=> Nitrate + Reduced acceptor (R00798, EC 1.7.99.-). Catalysed by assimilatory nitrate reductase catalytic subunit: BHK69_13070.
Step 2: Nitrite <=> Ammonia. Ammonia + 2 H2O + 6 Oxidized ferredoxin <=> Nitrite + 6 Reduced ferredoxin + 6 H+ (R00790, EC 1.7.7.1). Catalysed by ferredoxin-nitrite reductase: nirA (BHK69_13085). Alternatively: Ammonia + 3 NAD+ + 2 H2O <=> Nitrite + 3 NADH + 3 H+ (R00787, EC 1.7.1.4). Catalysed by nitrite reductase [NAD(P)H] large subunit: BHK69_13065. Alternatively: Ammonia + 3 NADP+ + 2 H2O <=> Nitrite + 3 NADPH + 3 H+ (R00789, EC 1.7.1.4). Catalysed by nitrite reductase [NAD(P)H] large subunit: BHK69_13065.

## Ectoine degradation, ectoine => aspartate (module M00919, complete in this genome)
Step 1: Ectoine <=> N(alpha)-Acetyl-L-2,4-diaminobutyrate. Ectoine + H2O <=> N(alpha)-Acetyl-L-2,4-diaminobutyrate (R09800, EC 3.5.4.44). Catalysed by ectoine hydrolase: BHK69_14645.
Step 2: N(alpha)-Acetyl-L-2,4-diaminobutyrate <=> L-2,4-Diaminobutanoate. N(alpha)-Acetyl-L-2,4-diaminobutyrate + H2O <=> L-2,4-Diaminobutanoate + Acetate (R09801, EC 3.5.1.125). Catalysed by N2-acetyl-L-2,4-diaminobutanoate deacetylase: BHK69_00420, BHK69_14640.
Step 3: L-2,4-Diaminobutanoate <=> L-Aspartate 4-semialdehyde. L-Glutamate + L-Aspartate 4-semialdehyde <=> 2-Oxoglutarate + L-2,4-Diaminobutanoate (R06977, EC 2.6.1.76). Catalysed by L-2,4-diaminobutyrate transaminase: BHK69_08830.
Step 4: L-Aspartate 4-semialdehyde <=> L-Aspartate. L-Aspartate 4-semialdehyde + NAD+ + H2O <=> L-Aspartate + NADH + H+ (R09805, EC 1.2.1.-). Catalysed by aspartate-semialdehyde dehydrogenase: BHK69_08835.

## Phthalate degradation, phthalate => protocatechuate (module M00623, complete in this genome)
Step 1: Phthalate <=> cis-4,5-Dihydroxycyclohexa-1(6),2-diene-1,2-dicarboxylate. Phthalate + Oxygen + NADH + H+ <=> cis-4,5-Dihydroxycyclohexa-1(6),2-diene-1,2-dicarboxylate + NAD+ (R03630, EC 1.14.12.7). Catalysed by phthalate 4,5-dioxygenase: BHK69_01760; phthalate 4,5-dioxygenase reductase component: BHK69_01755.
Step 2: cis-4,5-Dihydroxycyclohexa-1(6),2-diene-1,2-dicarboxylate <=> 4,5-Dihydroxyphthalate. cis-4,5-Dihydroxycyclohexa-1(6),2-diene-1,2-dicarboxylate + NAD+ <=> 4,5-Dihydroxyphthalate + NADH + H+ (R05275, EC 1.3.1.64). Catalysed by phthalate 4,5-cis-dihydrodiol dehydrogenase: BHK69_01750.
Step 3: 4,5-Dihydroxyphthalate <=> 3,4-Dihydroxybenzoate. 4,5-Dihydroxyphthalate <=> 3,4-Dihydroxybenzoate + CO2 (R01635, EC 4.1.1.55). Catalysed by 4,5-dihydroxyphthalate decarboxylase: BHK69_01795.

## CAM (Crassulacean acid metabolism), dark (module M00168, complete in this genome)
Step 1: Phosphoenolpyruvate + CO2 <=> Oxaloacetate. Orthophosphate + Oxaloacetate <=> H2O + Phosphoenolpyruvate + CO2 (R00345, EC 4.1.1.31). Catalysed by phosphoenolpyruvate carboxylase: BHK69_23675.
Step 2: Oxaloacetate <=> (S)-Malate. (S)-Malate + NAD+ <=> Oxaloacetate + NADH + H+ (R00342, EC 1.1.1.37). Catalysed by malate dehydrogenase: BHK69_03170.

## CAM (Crassulacean acid metabolism), light (module M00169, complete in this genome)
Step 1: (S)-Malate <=> Pyruvate + CO2. (S)-Malate + NADP+ <=> Pyruvate + CO2 + NADPH + H+ (R00216, EC 1.1.1.40). Catalysed by malate dehydrogenase (oxaloacetate-decarboxylating)(NADP+): BHK69_06080, BHK69_12560.
Step 2: Pyruvate <=> Phosphoenolpyruvate. ATP + Pyruvate + Orthophosphate <=> AMP + Phosphoenolpyruvate + Diphosphate (R00206, EC 2.7.9.1). Catalysed by pyruvate, orthophosphate dikinase: BHK69_11725.

## Ethylmalonyl pathway (module M00373, partly present)
Step 1: Acetyl-CoA <=> Acetoacetyl-CoA. 2 Acetyl-CoA <=> CoA + Acetoacetyl-CoA (R00238, EC 2.3.1.9). Catalysed by acetyl-CoA C-acetyltransferase: BHK69_00800, BHK69_07420, BHK69_10665, BHK69_28715, BHK69_29015.
Step 2: Acetoacetyl-CoA <=> (R)-3-Hydroxybutanoyl-CoA. (R)-3-Hydroxybutanoyl-CoA + NADP+ <=> Acetoacetyl-CoA + NADPH + H+ (R01977, EC 1.1.1.36). Catalysed by acetoacetyl-CoA reductase: BHK69_00810.
Step 3: (R)-3-Hydroxybutanoyl-CoA <=> Crotonoyl-CoA. (R)-3-Hydroxybutanoyl-CoA <=> Crotonoyl-CoA + H2O (R03027, EC 4.2.1.55). Catalysed by 3-hydroxybutyryl-CoA dehydratase: BHK69_10700.
Step 4: Crotonoyl-CoA <=> (2S)-Ethylmalonyl-CoA. (2S)-Ethylmalonyl-CoA + NADP+ <=> Crotonoyl-CoA + CO2 + NADPH + H+ (R09291, EC 1.3.1.85). Catalysed by crotonyl-CoA carboxylase/reductase: BHK69_16350.
Step 5: (2S)-Ethylmalonyl-CoA <=> (2R)-Ethylmalonyl-CoA (R09979, EC 5.1.99.1). Catalysed by methylmalonyl-CoA/ethylmalonyl-CoA epimerase: BHK69_20515.
Step 6: (2R)-Ethylmalonyl-CoA <=> (2S)-Methylsuccinyl-CoA (R09292, EC 5.4.99.63). Catalysed by ethylmalonyl-CoA mutase: BHK69_28685.
Step 7: (2S)-Methylsuccinyl-CoA <=> 2-Methylfumaryl-CoA. (2S)-Methylsuccinyl-CoA + Electron-transferring flavoprotein <=> 2-Methylfumaryl-CoA + Reduced electron-transferring flavoprotein (R09293, EC 1.3.8.12). Catalysed by (2S)-methylsuccinyl-CoA dehydrogenase: BHK69_16360.
Step 8: 2-Methylfumaryl-CoA <=> L-erythro-3-Methylmalyl-CoA. L-erythro-3-Methylmalyl-CoA <=> 2-Methylfumaryl-CoA + H2O (R05076, EC 4.2.1.148). Catalysed by 2-methylfumaryl-CoA hydratase: BHK69_04050.
Step 9: L-erythro-3-Methylmalyl-CoA <=> Propanoyl-CoA + Glyoxylate. Propanoyl-CoA + Glyoxylate <=> L-erythro-3-Methylmalyl-CoA (R00934, EC 4.1.3.24). Catalysed by malyl-CoA/(S)-citramalyl-CoA lyase: BHK69_20015.
Step 10: Glyoxylate <=> L-Malyl-CoA. L-Malyl-CoA <=> Acetyl-CoA + Glyoxylate (R00473, EC 4.1.3.24). Catalysed by malyl-CoA/(S)-citramalyl-CoA lyase: BHK69_20015.
Step 11: L-Malyl-CoA <=> (S)-Malate. Reaction R10612. No gene is listed for this step.
Step 12: From the product of step 9: Propanoyl-CoA <=> (S)-Methylmalonyl-CoA. ATP + Propanoyl-CoA + HCO3- <=> ADP + Orthophosphate + (S)-Methylmalonyl-CoA (R01859, EC 6.4.1.3). Catalysed by propionyl-CoA carboxylase alpha subunit: BHK69_22955; propionyl-CoA carboxylase beta subunit: BHK69_24165.
Step 13: (S)-Methylmalonyl-CoA <=> (R)-Methylmalonyl-CoA. (R)-Methylmalonyl-CoA <=> (S)-Methylmalonyl-CoA (R02765, EC 5.1.99.1). Catalysed by methylmalonyl-CoA/ethylmalonyl-CoA epimerase: BHK69_20515.
Step 14: (R)-Methylmalonyl-CoA <=> Succinyl-CoA (R00833, EC 5.4.99.2). Catalysed by methylmalonyl-CoA mutase: BHK69_12695, BHK69_12715.

## 3-Hydroxypropionate bi-cycle (module M00376, partly present)
Step 1: Acetyl-CoA <=> Malonyl-CoA. ATP + Acetyl-CoA + HCO3- <=> ADP + Orthophosphate + Malonyl-CoA (R00742, EC 6.4.1.2). Catalysed by acetyl-CoA carboxylase, biotin carboxylase subunit: BHK69_19205, BHK69_21535; acetyl-CoA carboxylase carboxyl transferase subunit alpha: BHK69_01630; acetyl-CoA carboxylase carboxyl transferase subunit beta: BHK69_05890; acetyl-CoA carboxylase biotin carboxyl carrier protein: BHK69_19210, BHK69_21520, BHK69_21540.
Step 2: Malonyl-CoA <=> 3-Oxopropanoate. Reaction R00740. No gene is listed for this step.
Step 3: 3-Oxopropanoate <=> 3-Hydroxypropanoate. Reaction R09289. No gene is listed for this step.
Step 4: 3-Hydroxypropanoate <=> 3-Hydroxypropionyl-CoA. Reaction R09286. No gene is listed for this step.
Step 5: 3-Hydroxypropionyl-CoA <=> Propenoyl-CoA. 3-Hydroxypropionyl-CoA <=> Propenoyl-CoA + H2O (R03045, EC 4.2.1.17). Catalysed by enoyl-CoA hydratase: BHK69_05120; 3-hydroxyacyl-CoA dehydrogenase / enoyl-CoA hydratase / 3-hydroxybutyryl-CoA epimerase: BHK69_10670.
Step 6: Propenoyl-CoA <=> Propanoyl-CoA. Propanoyl-CoA + NADP+ <=> Propenoyl-CoA + NADPH + H+ (R00919, EC 1.3.1.-). Catalysed by acrylyl-CoA reductase (NADPH): BHK69_11785.
Step 7: Propanoyl-CoA <=> (S)-Methylmalonyl-CoA. Reaction R01859 (BHK69_22955, BHK69_24165), as in step 12 of module M00373.
Step 8: (S)-Methylmalonyl-CoA <=> (R)-Methylmalonyl-CoA. Reaction R02765 (BHK69_20515), as in step 13 of module M00373.
Step 9: (R)-Methylmalonyl-CoA <=> Succinyl-CoA. Reaction R00833 (BHK69_12695, BHK69_12715), as in step 14 of module M00373.
Step 10: Succinyl-CoA <=> Succinate. Reaction R00406. No gene is listed for this step.
Step 11: Succinate <=> Fumarate. Quinone + Succinate <=> Hydroquinone + Fumarate (R02164, EC 1.3.5.1). Catalysed by succinate dehydrogenase flavoprotein subunit: BHK69_04035; succinate dehydrogenase iron-sulfur subunit: BHK69_04020; succinate dehydrogenase cytochrome b subunit: BHK69_04045; succinate dehydrogenase membrane anchor subunit: BHK69_04040.
Step 12: Fumarate <=> (S)-Malate. (S)-Malate <=> Fumarate + H2O (R01082, EC 4.2.1.2). Catalysed by fumarate hydratase, class I: BHK69_09580; fumarate hydratase, class II: BHK69_24955.
Step 13: (S)-Malate <=> L-Malyl-CoA. Reaction R00406. No gene is listed for this step.
Step 14: L-Malyl-CoA <=> Acetyl-CoA + Glyoxylate. Reaction R00473 (BHK69_20015), as in step 10 of module M00373.
Step 15: From the product of step 6: Propanoyl-CoA <=> L-erythro-3-Methylmalyl-CoA. Reaction R00934 (BHK69_20015), as in step 9 of module M00373.
Step 16: L-erythro-3-Methylmalyl-CoA <=> 2-Methylfumaryl-CoA. Reaction R05076 (BHK69_04050), as in step 8 of module M00373.
Step 17: 2-Methylfumaryl-CoA <=> 3-Methylfumaryl-CoA. Reaction R09283. No gene is listed for this step.
Step 18: 3-Methylfumaryl-CoA <=> (3S)-Citramalyl-CoA. 3-Methylfumaryl-CoA + H2O <=> (3S)-Citramalyl-CoA (R09282, EC 4.2.1.153). Catalysed by 3-methylfumaryl-CoA hydratase: BHK69_16395.
Step 19: (3S)-Citramalyl-CoA <=> Acetyl-CoA + Pyruvate (R00237, EC 4.1.3.25). Catalysed by malyl-CoA/(S)-citramalyl-CoA lyase: BHK69_20015.

## Reductive pentose phosphate cycle (Calvin cycle) (module M00165, partly present)
Step 1: CO2 + D-Ribulose 1,5-bisphosphate <=> 3-Phospho-D-glycerate. Reaction R00024. No gene is listed for this step.
Step 2: 3-Phospho-D-glycerate <=> 3-Phospho-D-glyceroyl phosphate. ATP + 3-Phospho-D-glycerate <=> ADP + 3-Phospho-D-glyceroyl phosphate (R01512, EC 2.7.2.3). Catalysed by phosphoglycerate kinase: BHK69_28065.
Step 3: 3-Phospho-D-glyceroyl phosphate <=> D-Glyceraldehyde 3-phosphate. D-Glyceraldehyde 3-phosphate + Orthophosphate + NAD+ <=> 3-Phospho-D-glyceroyl phosphate + NADH + H+ (R01061, EC 1.2.1.12). Catalysed by glyceraldehyde 3-phosphate dehydrogenase (phosphorylating): BHK69_28050.
Step 4: D-Glyceraldehyde 3-phosphate <=> Glycerone phosphate (R01015, EC 5.3.1.1). Catalysed by triosephosphate isomerase (TIM): BHK69_20120.
Step 5: D-Glyceraldehyde 3-phosphate + Glycerone phosphate <=> D-Fructose 1,6-bisphosphate. D-Fructose 1,6-bisphosphate <=> Glycerone phosphate + D-Glyceraldehyde 3-phosphate (R01068, EC 4.1.2.13). Catalysed by fructose-bisphosphate aldolase, class II: BHK69_28080, BHK69_29550.
Step 6: D-Fructose 1,6-bisphosphate <=> D-Fructose 6-phosphate. D-Fructose 1,6-bisphosphate + H2O <=> D-Fructose 6-phosphate + Orthophosphate (R00762, EC 3.1.3.11). Catalysed by fructose-1,6-bisphosphatase II / sedoheptulose-1,7-bisphosphatase: BHK69_17295.
Step 7: D-Fructose 6-phosphate + D-Glyceraldehyde 3-phosphate <=> D-Erythrose 4-phosphate + D-Xylulose 5-phosphate. Reaction R01067 (BHK69_01915, BHK69_01920, BHK69_07175, BHK69_07180, BHK69_28045, BHK69_30485, BHK69_30490), as in step 8 of module M00004.
Step 8: D-Erythrose 4-phosphate + Glycerone phosphate <=> Sedoheptulose 1,7-bisphosphate. Sedoheptulose 1,7-bisphosphate <=> Glycerone phosphate + D-Erythrose 4-phosphate (R01829, EC 4.1.2.13). Catalysed by fructose-bisphosphate aldolase, class II: BHK69_28080, BHK69_29550.
Step 9: From the product of step 7: D-Erythrose 4-phosphate + D-Fructose 6-phosphate <=> Sedoheptulose 7-phosphate + D-Glyceraldehyde 3-phosphate. Reaction R08575 (BHK69_10075), as in step 7 of module M00004.
Step 10: From the product of step 8: Sedoheptulose 1,7-bisphosphate <=> Sedoheptulose 7-phosphate. Sedoheptulose 1,7-bisphosphate + H2O <=> Sedoheptulose 7-phosphate + Orthophosphate (R01845, EC 3.1.3.11, 3.1.3.37). Catalysed by fructose-1,6-bisphosphatase II / sedoheptulose-1,7-bisphosphatase: BHK69_17295.
Step 11: Sedoheptulose 7-phosphate + D-Glyceraldehyde 3-phosphate <=> D-Ribose 5-phosphate + D-Xylulose 5-phosphate. Reaction R01641 (BHK69_01915, BHK69_01920, BHK69_07175, BHK69_07180, BHK69_28045, BHK69_30485, BHK69_30490), as in step 6 of module M00004.
Step 12: D-Ribose 5-phosphate <=> D-Ribulose 5-phosphate. Reaction R01056 (BHK69_15555, BHK69_15345), as in step 5 of module M00004.
Step 13: From the product of step 11: D-Xylulose 5-phosphate <=> D-Ribulose 5-phosphate. Reaction R01529 (BHK69_24030), as in step 4 of module M00004.
Step 14: D-Ribulose 5-phosphate <=> D-Ribulose 1,5-bisphosphate. Reaction R01523. No gene is listed for this step.

## Reductive citrate cycle (Arnon-Buchanan cycle) (module M00173, partly present)
Step 1: Acetyl-CoA <=> Pyruvate. Reaction R01196 or R10866. No gene is listed for this step.
Step 2: Pyruvate <=> Phosphoenolpyruvate. Reaction R00206 (BHK69_11725), as in step 2 of module M00169.
Step 3: Phosphoenolpyruvate <=> Oxaloacetate. Reaction R00345 (BHK69_23675), as in step 1 of module M00168.
Alternative to steps 2-3: Pyruvate <=> Oxaloacetate. ATP + Pyruvate + HCO3- <=> ADP + Orthophosphate + Oxaloacetate (R00344, EC 6.4.1.1). Catalysed by pyruvate carboxylase: BHK69_29915.
Step 4: Oxaloacetate <=> (S)-Malate. Reaction R00342 (BHK69_03170), as in step 2 of module M00168.
Step 5: (S)-Malate <=> Fumarate. Reaction R01082 (BHK69_09580, BHK69_24955), as in step 12 of module M00376.
Step 6: Fumarate <=> Succinate. Reaction R02164 (BHK69_04035, BHK69_04020, BHK69_04045, BHK69_04040), as in step 11 of module M00376.
Step 7: Succinate <=> Succinyl-CoA. ATP + Succinate + CoA <=> ADP + Orthophosphate + Succinyl-CoA (R00405, EC 6.2.1.5). Catalysed by succinyl-CoA synthetase alpha subunit: BHK69_03160; succinyl-CoA synthetase beta subunit: BHK69_03165.
Step 8: Succinyl-CoA <=> 2-Oxoglutarate. Reaction R01197. No gene is listed for this step.
Step 9: 2-Oxoglutarate <=> Isocitrate. Isocitrate + NADP+ <=> 2-Oxoglutarate + CO2 + NADPH + H+ (R00267, EC 1.1.1.42). Catalysed by isocitrate dehydrogenase: BHK69_24390.
Step 10: Isocitrate <=> cis-Aconitate. Isocitrate <=> cis-Aconitate + H2O (R01900, EC 4.2.1.3). Catalysed by aconitate hydratase: BHK69_04285, BHK69_29580, BHK69_30460.
Step 11: cis-Aconitate <=> Citrate. Citrate <=> cis-Aconitate + H2O (R01325, EC 4.2.1.3). Catalysed by aconitate hydratase: BHK69_04285, BHK69_29580, BHK69_30460.
Step 12: Citrate <=> (3S)-Citryl-CoA. Reaction R01322. No gene is listed for this step.
Step 13: (3S)-Citryl-CoA <=> Oxaloacetate + Acetyl-CoA. Reaction R00354. No gene is listed for this step.

## Formaldehyde assimilation, serine pathway (module M00346, partly present)
Step 1: Glycine <=> L-Serine. 5,10-Methylenetetrahydrofolate + Glycine + H2O <=> Tetrahydrofolate + L-Serine (R00945, EC 2.1.2.1). Catalysed by glycine hydroxymethyltransferase: glyA (BHK69_16895), BHK69_23565.
Step 2: L-Serine <=> Hydroxypyruvate. L-Serine + Glyoxylate <=> Hydroxypyruvate + Glycine (R00588, EC 2.6.1.45). Catalysed by alanine-glyoxylate transaminase / serine-glyoxylate transaminase / serine-pyruvate transaminase: BHK69_16260, BHK69_22015.
Step 3: Hydroxypyruvate <=> D-Glycerate. D-Glycerate + NAD+ <=> Hydroxypyruvate + NADH + H+ (R01388, EC 1.1.1.26, 1.1.1.81). Catalysed by glyoxylate reductase: BHK69_07685; glyoxylate/hydroxypyruvate reductase: BHK69_06720, BHK69_08515, BHK69_17475.
Step 4: D-Glycerate <=> 2-Phospho-D-glycerate. D-Glycerate + ATP <=> 2-Phospho-D-glycerate + ADP (R08572, EC 2.7.1.165). Catalysed by glycerate 2-kinase: BHK69_01305.
Step 5: 2-Phospho-D-glycerate <=> Phosphoenolpyruvate. 2-Phospho-D-glycerate <=> Phosphoenolpyruvate + H2O (R00658, EC 4.2.1.11). Catalysed by enolase 1/2/3: BHK69_20905.
Step 6: Phosphoenolpyruvate <=> Oxaloacetate. Reaction R00345 (BHK69_23675), as in step 1 of module M00168.
Step 7: Oxaloacetate <=> (S)-Malate. Reaction R00342 (BHK69_03170), as in step 2 of module M00168.
Step 8: (S)-Malate <=> L-Malyl-CoA. Reaction R01256. No gene is listed for this step.
Step 9: L-Malyl-CoA <=> Glyoxylate. Reaction R00473 (BHK69_20015), as in step 10 of module M00373.
Step 10: Glyoxylate <=> Glycine. Reaction R00588 (BHK69_16260, BHK69_22015), as in step 2 of module M00346.

## Phenylacetate degradation, phenylaxetate => acetyl-CoA/succinyl-CoA (module M00878, partly present)
Step 1: Phenylacetic acid <=> Phenylacetyl-CoA. ATP + Phenylacetic acid + CoA <=> AMP + Diphosphate + Phenylacetyl-CoA (R02539, EC 6.2.1.30). Catalysed by phenylacetate-CoA ligase: BHK69_29405.
Step 2: Phenylacetyl-CoA <=> 2-(1,2-Epoxy-1,2-dihydrophenyl)acetyl-CoA. Phenylacetyl-CoA + Oxygen + NADPH + H+ <=> 2-(1,2-Epoxy-1,2-dihydrophenyl)acetyl-CoA + H2O + NADP+ (R09838, EC 1.14.13.149). Catalysed by ring-1,2-phenylacetyl-CoA epoxidase subunit PaaA: BHK69_29430; ring-1,2-phenylacetyl-CoA epoxidase subunit PaaB: BHK69_29425; ring-1,2-phenylacetyl-CoA epoxidase subunit PaaC: BHK69_29420; ring-1,2-phenylacetyl-CoA epoxidase subunit PaaD: BHK69_29415; ring-1,2-phenylacetyl-CoA epoxidase subunit PaaE: BHK69_29410.
Step 3: 2-(1,2-Epoxy-1,2-dihydrophenyl)acetyl-CoA <=> 2-Oxepin-2(3H)-ylideneacetyl-CoA (R09837, EC 5.3.3.18). Catalysed by 2-(1,2-epoxy-1,2-dihydrophenyl)acetyl-CoA isomerase: BHK69_07460, BHK69_29395.
Step 4: 2-Oxepin-2(3H)-ylideneacetyl-CoA <=> 3-Oxo-5,6-dehydrosuberyl-CoA semialdehyde. 2-Oxepin-2(3H)-ylideneacetyl-CoA + H2O <=> 3-Oxo-5,6-dehydrosuberyl-CoA semialdehyde (R09836, EC 3.3.2.12). Catalysed by oxepin-CoA hydrolase / 3-oxo-5,6-dehydrosuberyl-CoA semialdehyde dehydrogenase: BHK69_29390.
Step 5: 3-Oxo-5,6-dehydrosuberyl-CoA semialdehyde <=> 3-Oxo-5,6-dehydrosuberyl-CoA. 3-Oxo-5,6-dehydrosuberyl-CoA semialdehyde + NADP+ + H2O <=> 3-Oxo-5,6-dehydrosuberyl-CoA + NADPH + H+ (R09820, EC 1.2.1.91). Catalysed by oxepin-CoA hydrolase / 3-oxo-5,6-dehydrosuberyl-CoA semialdehyde dehydrogenase: BHK69_29390.
Step 6: 3-Oxo-5,6-dehydrosuberyl-CoA <=> 5-Carboxy-2-pentenoyl-CoA. 3-Oxo-5,6-dehydrosuberyl-CoA + CoA <=> 5-Carboxy-2-pentenoyl-CoA + Acetyl-CoA (R09839, EC 2.3.1.223). Catalysed by 2-(1,2-epoxy-1,2-dihydrophenyl)acetyl-CoA isomerase: BHK69_07460, BHK69_29395.
Step 7: 5-Carboxy-2-pentenoyl-CoA <=> (3S)-3-Hydroxyadipyl-CoA. 5-Carboxy-2-pentenoyl-CoA + H2O <=> (3S)-3-Hydroxyadipyl-CoA (R06942, EC 4.2.1.17). Catalysed by enoyl-CoA hydratase: BHK69_05120; 3-hydroxyacyl-CoA dehydrogenase / enoyl-CoA hydratase / 3-hydroxybutyryl-CoA epimerase: BHK69_10670.
Step 8: (3S)-3-Hydroxyadipyl-CoA <=> 3-Oxoadipyl-CoA. (3S)-3-Hydroxyadipyl-CoA + NAD+ <=> 3-Oxoadipyl-CoA + NADH + H+ (R06941, EC 1.1.1.157, 1.1.1.35). Catalysed by 3-hydroxybutyryl-CoA dehydrogenase: BHK69_02565; 3-hydroxyacyl-CoA dehydrogenase / enoyl-CoA hydratase / 3-hydroxybutyryl-CoA epimerase: BHK69_10670.
Step 9: 3-Oxoadipyl-CoA <=> Succinyl-CoA. Reaction R00829. No gene is listed for this step.

## Lysine degradation, bacteria, L-lysine => glutarate => succinate/acetyl-CoA (module M00957, partly present)
Step 1: L-Lysine <=> 5-Aminopentanamide. Reaction R00449. No gene is listed for this step.
Step 2: 5-Aminopentanamide <=> 5-Aminopentanoate. Reaction R02273. No gene is listed for this step.
Step 3: 5-Aminopentanoate <=> 5-Oxopentanoate. 5-Aminopentanoate + 2-Oxoglutarate <=> 5-Oxopentanoate + L-Glutamate (R02274, EC 2.6.1.48). Catalysed by 4-aminobutyrate aminotransferase / (S)-3-amino-2-methylpropionate transaminase / 5-aminovalerate transaminase: BHK69_02285.
Step 4: 5-Oxopentanoate <=> Glutarate. 5-Oxopentanoate + NAD+ + H2O <=> Glutarate + NADH + H+ (R02401, EC 1.2.1.20). Catalysed by succinate-semialdehyde dehydrogenase / glutarate-semialdehyde dehydrogenase: gabD (BHK69_15550), BHK69_19750.
Step 5: Glutarate + 2-Oxoglutarate <=> (S)-2-Hydroxyglutarate + Succinate. Reaction R12216. No gene is listed for this step.
Step 6: (S)-2-Hydroxyglutarate <=> 2-Oxoglutarate. Reaction R12217. No gene is listed for this step.
Step 7: From the product of step 4: Glutarate <=> Glutaryl-CoA. Glutarate + Succinyl-CoA <=> Glutaryl-CoA + Succinate (R13035, EC 2.8.3.-). Catalysed by glutaryl-CoA transferase: BHK69_10090.
Step 8: Glutaryl-CoA <=> Crotonoyl-CoA. Glutaryl-CoA + Electron-transferring flavoprotein <=> Crotonoyl-CoA + Reduced electron-transferring flavoprotein + CO2 (R02488, EC 1.3.8.6). Catalysed by glutaryl-CoA dehydrogenase: BHK69_10095.
Step 9: Crotonoyl-CoA <=> (S)-3-Hydroxybutanoyl-CoA. (S)-3-Hydroxybutanoyl-CoA <=> Crotonoyl-CoA + H2O (R03026, EC 4.2.1.17). Catalysed by enoyl-CoA hydratase: BHK69_05120; 3-hydroxyacyl-CoA dehydrogenase / enoyl-CoA hydratase / 3-hydroxybutyryl-CoA epimerase: BHK69_10670.
Step 10: (S)-3-Hydroxybutanoyl-CoA <=> Acetoacetyl-CoA. (S)-3-Hydroxybutanoyl-CoA + NAD+ <=> Acetoacetyl-CoA + NADH + H+ (R01975, EC 1.1.1.35). Catalysed by 3-hydroxyacyl-CoA dehydrogenase / enoyl-CoA hydratase / 3-hydroxybutyryl-CoA epimerase: BHK69_10670; 3-hydroxyacyl-CoA dehydrogenase: BHK69_29025.
Step 11: Acetoacetyl-CoA <=> Acetyl-CoA. Reaction R00238 (BHK69_00800, BHK69_07420, BHK69_10665, BHK69_28715, BHK69_29015), as in step 1 of module M00373.

## Galacturonate degradation, bacteria, galacturonate => pyruvate + glyceraldehyde-3P (module M00631, partly present)
Step 1: D-Galacturonate <=> D-Tagaturonate (R01983, EC 5.3.1.12). Catalysed by glucuronate isomerase: BHK69_28925.
Step 2: D-Tagaturonate <=> D-Altronate. Reaction R02555. No gene is listed for this step.
Step 3: D-Altronate <=> 2-Dehydro-3-deoxy-D-gluconate. D-Altronate <=> 2-Dehydro-3-deoxy-D-gluconate + H2O (R01540, EC 4.2.1.7). Catalysed by altronate dehydratase small subunit: BHK69_16815; altronate dehydratase large subunit: BHK69_16810.
Step 4: 2-Dehydro-3-deoxy-D-gluconate <=> 2-Dehydro-3-deoxy-6-phospho-D-gluconate. ATP + 2-Dehydro-3-deoxy-D-gluconate <=> ADP + 2-Dehydro-3-deoxy-6-phospho-D-gluconate (R01541, EC 2.7.1.45). Catalysed by 2-dehydro-3-deoxygluconokinase: BHK69_27155.
Step 5: 2-Dehydro-3-deoxy-6-phospho-D-gluconate <=> Pyruvate + D-Glyceraldehyde 3-phosphate. 2-Dehydro-3-deoxy-6-phospho-D-gluconate <=> D-Glyceraldehyde 3-phosphate + Pyruvate (R05605, EC 4.1.2.14). Catalysed by 2-dehydro-3-deoxyphosphogluconate aldolase / (4S)-4-hydroxy-2-oxoglutarate aldolase: BHK69_10445.

## Catechol ortho-cleavage, catechol => 3-oxoadipate (module M00568, partly present)
Step 1: Catechol <=> cis,cis-Muconate. Catechol + Oxygen <=> cis,cis-Muconate (R00817, EC 1.13.11.1). Catalysed by catechol 1,2-dioxygenase: BHK69_05675, BHK69_29785.
Step 2: cis,cis-Muconate <=> (S)-5-Oxo-2,5-dihydrofuran-2-acetate (R06989, EC 5.5.1.1). Catalysed by muconate cycloisomerase: BHK69_07085.
Step 3: (S)-5-Oxo-2,5-dihydrofuran-2-acetate <=> 2-Oxo-2,3-dihydrofuran-5-acetate. Reaction R06990. No gene is listed for this step.
Step 4: 2-Oxo-2,3-dihydrofuran-5-acetate <=> 3-Oxoadipate. 2-Oxo-2,3-dihydrofuran-5-acetate + H2O <=> 3-Oxoadipate (R02991, EC 3.1.1.24). Catalysed by 3-oxoadipate enol-lactonase: BHK69_23920.

## Dimethylsulfoniopropionate (DMSP) degradation, demethylation pathway, DMSP => methanethiol (module M00990, partly present)
Step 1: S,S-Dimethyl-beta-propiothetin <=> 3-(Methylthio)propanoate. Reaction R10333. No gene is listed for this step.
